A KEGG organism pathway
Organism: Staphylococcus aureus subsp. aureus T0131 (MRSA) (Prokaryotes > Bacteria > Bacilli > Staphylococcus)
The steps and any description are KEGG's general ones. This genome's genes are matched to them by orthology.

Reactions
* (S)-3-Hydroxyhexadecanoyl-CoA <=> 3-Oxopalmitoyl-CoA. (S)-3-Hydroxyhexadecanoyl-CoA + NAD+ <=> 3-Oxopalmitoyl-CoA + NADH + H+ (R04737, EC 1.1.1.35). Catalysed by 3-hydroxyacyl-CoA dehydrogenase: SAT0131_00219.
* 3-Oxopalmitoyl-CoA <=> Tetradecanoyl-CoA + Acetyl-CoA. Tetradecanoyl-CoA + Acetyl-CoA <=> CoA + 3-Oxopalmitoyl-CoA (R03991, EC 2.3.1.16). Catalysed by acetyl-CoA acyltransferase: SAT0131_00218.
* (S)-3-Hydroxytetradecanoyl-CoA <=> 3-Oxotetradecanoyl-CoA. (S)-3-Hydroxytetradecanoyl-CoA + NAD+ <=> 3-Oxotetradecanoyl-CoA + NADH (R04739, EC 1.1.1.35). Catalysed by 3-hydroxyacyl-CoA dehydrogenase: SAT0131_00219.
* 3-Oxotetradecanoyl-CoA <=> Lauroyl-CoA + Acetyl-CoA. Lauroyl-CoA + Acetyl-CoA <=> CoA + 3-Oxotetradecanoyl-CoA (R03858, EC 2.3.1.16). Catalysed by acetyl-CoA acyltransferase: SAT0131_00218.
* (S)-3-Hydroxydodecanoyl-CoA <=> 3-Oxododecanoyl-CoA. (S)-3-Hydroxydodecanoyl-CoA + NAD+ <=> 3-Oxododecanoyl-CoA + NADH + H+ (R04741, EC 1.1.1.35). Catalysed by 3-hydroxyacyl-CoA dehydrogenase: SAT0131_00219.
* 3-Oxododecanoyl-CoA <=> Decanoyl-CoA + Acetyl-CoA. Decanoyl-CoA + Acetyl-CoA <=> CoA + 3-Oxododecanoyl-CoA (R04742, EC 2.3.1.16). Catalysed by acetyl-CoA acyltransferase: SAT0131_00218.
* (S)-Hydroxydecanoyl-CoA <=> 3-Oxodecanoyl-CoA. (S)-Hydroxydecanoyl-CoA + NAD+ <=> 3-Oxodecanoyl-CoA + NADH + H+ (R04743, EC 1.1.1.35). Catalysed by 3-hydroxyacyl-CoA dehydrogenase: SAT0131_00219.
* 3-Oxodecanoyl-CoA <=> Octanoyl-CoA + Acetyl-CoA. Octanoyl-CoA + Acetyl-CoA <=> CoA + 3-Oxodecanoyl-CoA (R03778, EC 2.3.1.16). Catalysed by acetyl-CoA acyltransferase: SAT0131_00218.
* (S)-3-Hydroxyoctanoyl-CoA <=> 3-Oxooctanoyl-CoA. (S)-3-Hydroxyoctanoyl-CoA + NAD+ <=> 3-Oxooctanoyl-CoA + NADH + H+ (R04745, EC 1.1.1.35). Catalysed by 3-hydroxyacyl-CoA dehydrogenase: SAT0131_00219.
* 3-Oxooctanoyl-CoA <=> Hexanoyl-CoA + Acetyl-CoA. Hexanoyl-CoA + Acetyl-CoA <=> CoA + 3-Oxooctanoyl-CoA (R04747, EC 2.3.1.16). Catalysed by acetyl-CoA acyltransferase: SAT0131_00218.
* (S)-Hydroxyhexanoyl-CoA <=> 3-Oxohexanoyl-CoA. (S)-Hydroxyhexanoyl-CoA + NAD+ <=> 3-Oxohexanoyl-CoA + NADH + H+ (R04748, EC 1.1.1.35). Catalysed by 3-hydroxyacyl-CoA dehydrogenase: SAT0131_00219.
* 3-Oxohexanoyl-CoA <=> Butanoyl-CoA + Acetyl-CoA. Acetyl-CoA + Butanoyl-CoA <=> CoA + 3-Oxohexanoyl-CoA (R01177, EC 2.3.1.16, 2.3.1.9). Catalysed by acetyl-CoA C-acetyltransferase: SAT0131_00361, SAT0131_00636; acetyl-CoA acyltransferase: SAT0131_00218.
* (S)-3-Hydroxybutanoyl-CoA <=> Acetoacetyl-CoA. (S)-3-Hydroxybutanoyl-CoA + NAD+ <=> Acetoacetyl-CoA + NADH + H+ (R01975, EC 1.1.1.35). Catalysed by 3-hydroxyacyl-CoA dehydrogenase: SAT0131_00219.
* Acetoacetyl-CoA <=> Acetyl-CoA. 2 Acetyl-CoA <=> CoA + Acetoacetyl-CoA (R00238, EC 2.3.1.16, 2.3.1.9). Catalysed by acetyl-CoA C-acetyltransferase: SAT0131_00361, SAT0131_00636; acetyl-CoA acyltransferase: SAT0131_00218.
* Hexadecanoic acid <=> Palmitoyl-CoA. ATP + Hexadecanoic acid + CoA <=> AMP + Palmitoyl-CoA + Diphosphate (R01280, EC 6.2.1.3). Catalysed by long-chain-fatty-acid---CoA ligase: SAT0131_00221.
* Glutaryl-CoA => Crotonoyl-CoA. Glutaryl-CoA + FAD <=> FADH2 + Crotonoyl-CoA + CO2 (R02487, EC 1.3.8.6). Catalysed by glutaryl-CoA dehydrogenase: SAT0131_00220.
* Primary alcohol <=> Aldehyde. Primary alcohol + NAD+ <=> Aldehyde + NADH + H+ (R00623, EC 1.1.1.1). Catalysed by acetaldehyde dehydrogenase / alcohol dehydrogenase: SAT0131_00138; alcohol dehydrogenase, propanol-preferring: SAT0131_00672.
* Aldehyde <=> Fatty acid. Aldehyde + NAD+ + H2O <=> Fatty acid + NADH + H+ (R00631, EC 1.2.1.3). Catalysed by aldehyde dehydrogenase (NAD+): SAT0131_00158, SAT0131_02285.

Name of this pathway: Fatty acid degradation - Staphylococcus aureus subsp. aureus T0131 (MRSA)
KEGG pathway sut00071
Class: Metabolism > Lipid metabolism

Modules complete in this genome
* beta-Oxidation, acyl-CoA synthesis (M00086)
